One subsystem of Path2Models BMID000000141087, a genome-scale metabolic model of Streptococcus salivarius (strain CCHSS3): 21 reactions and 46 genes.
The model assigns no subsystems; reactions are grouped by the KEGG pathway of their KEGG reaction, so a group may be only a fragment of its pathway. Arrows are two-way because the pipeline did not curate directions.

- ATP + L-aspartate(1-) ⇌ 4-phosphonato-L-aspartic acid(2-) + ADP in the intracellular. ATP:L-aspartate 4-phosphotransferase (EC 2.7.2.4), encoded by SALIVB_0382 or MetaCyc_GI6B_391_MONOMER.
- H(+) + 4-phosphonato-L-aspartic acid(2-) + NADPH ⇌ L-aspartate 4-semialdehyde + NADP(+) + phosphate in the intracellular. L-Aspartate-4-semialdehyde:NADP+ oxidoreductase (phosphorylating) (EC 1.2.1.11), encoded by SALIVB_0806 or MetaCyc_GI6B_803_MONOMER.
- H(+) + NADH(2-) + L-aspartate 4-semialdehyde ⇌ L-homoserine zwitterion + NAD(+) in the intracellular. L-Homoserine:NAD+ oxidoreductase (EC 1.1.1.3), encoded by SALIVB_0491.
- H(+) + O-phosphonato-L-homoserine(2-) + ADP ⇌ ATP + L-homoserine zwitterion in the intracellular. ATP:L-homoserine O-phosphotransferase (EC 2.7.1.39), encoded by SALIVB_0492 or MetaCyc_GI6B_499_MONOMER.
- H(+) + L-aspartate 4-semialdehyde + NADPH ⇌ L-homoserine zwitterion + NADP(+) in the intracellular. L-homoserine:NADP+ oxidoreductase (EC 1.1.1.3), encoded by SALIVB_0491 or MetaCyc_GI6B_498_MONOMER.
- H(+) + NADH(2-) + 3-phospho-hydroxypyruvate ⇌ 3-phospho-D-glycerate + NAD(+) in the intracellular. 3-Phospho-D-glycerate:NAD+ 2-oxidoreductase (EC 1.1.1.95), encoded by SALIVB_1617 or MetaCyc_GI6B_1589_MONOMER.
- 3-phospho-D-glycerate ⇌ 2-phospho-D-glycerate in the intracellular. 2-Phospho-D-glycerate 2,3-phosphomutase (EC 5.4.2.1, 5.4.2.4), encoded by SALIVB_0144 or SALIVB_1093 or SALIVB_1094 or SALIVB_1095 or SALIVB_1199 or SALIVB_1345 or MetaCyc_GI6B_146_MONOMER or MetaCyc_GI6B_1084_MONOMER or MetaCyc_GI6B_1085_MONOMER or MetaCyc_GI6B_1086_MONOMER or MetaCyc_GI6B_1185_MONOMER or MetaCyc_GI6B_1328_MONOMER.
- H(+) + 3-phospho-D-glycerate + ADP ⇌ D-glycerate + ATP in the intracellular. ATP:(R)-glycerate 3-phosphotransferase (EC 2.7.1.31), encoded by SALIVB_1440 or MetaCyc_GI6B_1420_MONOMER.
- H(+) + NADH(2-) + lipoylprotein ⇌ dihydrolipoylprotein + NAD(+) in the intracellular. dihydrolipoylprotein:NAD+ oxidoreductase (EC 1.8.1.4), encoded by SALIVB_1061.
- NH4(+) + dihydrolipoylprotein + (6R)-5,10-methylenetetrahydrofolate ⇌ (6S)-5,6,7,8-tetrahydrofolate + S(8)-aminomethyldihydrolipoylprotein in the intracellular. S-aminomethyldihydrolipoylprotein:(6S)-tetrahydrofolate aminomethyltransferase (ammonia-forming) (EC 2.1.2.10), encoded by SALIVB_0840.
- (6R)-5,10-methylenetetrahydrofolate + H2O + glycine ⇌ L-serine + (6S)-5,6,7,8-tetrahydrofolate in the intracellular. 5,10-Methylenetetrahydrofolate:glycine hydroxymethyltransferase (EC 2.1.2.1), encoded by SALIVB_0840 or MetaCyc_GI6B_837_MONOMER.
- H2O + O-phospho-L-serine ⇌ L-serine + phosphate in the intracellular. O-phospho-L-serine phosphohydrolase (EC 3.1.3.2, 3.1.3.26, 3.1.3.3, 3.1.3.8), encoded by SALIVB_0506 or MetaCyc_GI6B_513_MONOMER.
- NH4(+) + pyruvate ⇌ L-serine in the intracellular. L-serine ammonia-lyase (EC 4.2.1.13, 4.3.1.15, 4.3.1.17, 4.3.1.19), encoded by SALIVB_0796 or SALIVB_0797 or SALIVB_0183 or MetaCyc_GI6B_793_MONOMER or MetaCyc_GI6B_794_MONOMER.
- H2O + D-glyceraldehyde 3-phosphate + L-tryptophan zwitterion ⇌ L-serine + (1S,2R)-1-C-(indol-3-yl)glycerol 3-phosphate(2-) in the intracellular. L-serine hydro-lyase [adding 1-C-(indol-3-yl)glycerol 3-phosphate; L-tryptophan and glyceraldehyde-3-phosphate-forming] (EC 4.2.1.20), encoded by SALIVB_1686 or SALIVB_1687 or MetaCyc_GI6B_1656_MONOMER or MetaCyc_GI6B_1657_MONOMER.
- L-serine + glyoxylate ⇌ glycine + 3-hydroxypyruvate in the intracellular. L-Serine:glyoxylate aminotransferase (EC 2.6.1.45), encoded by SALIVB_0840.
- 2 H(+) + NADH(2-) + L-2-amino-3-oxobutanoate ⇌ L-threonine zwitterion + NAD(+) in the intracellular. L-threonine:NAD+ oxidoreductase (EC 1.1.1.103), encoded by MetaCyc_GI6B_984_MONOMER.
- NH4(+) + 2-oxobutanoate ⇌ L-threonine zwitterion in the intracellular. L-threonine ammonia-lyase (2-oxobutanoate-forming) (EC 4.3.1.19), encoded by SALIVB_0183 or MetaCyc_GI6B_191_MONOMER.
- O-phosphonato-L-homoserine(2-) + H2O ⇌ L-threonine zwitterion + phosphate in the intracellular. O-phospho-L-homoserine phosphate-lyase (adding water;L-threonine-forming) (EC 4.2.3.1, 4.2.99.2), encoded by SALIVB_2016 or MetaCyc_GI6B_1981_MONOMER.
- 2-oxoglutarate + O-phospho-L-serine ⇌ 3-phospho-hydroxypyruvate + L-glutamate in the intracellular. 3-Phosphoserine:2-oxoglutarate aminotransferase (EC 2.6.1.52), encoded by SALIVB_1619 or MetaCyc_GI6B_1591_MONOMER.
- homocysteine zwitterion + betaine ⇌ N,N-dimethylglycine zwitterion + L-methionine zwitterion in the intracellular. Trimethylaminoacetate:L-homosysteine S-methyltransferase (EC 2.1.1.5), encoded by SALIVB_0852 or SALIVB_1503.
- NH4(+) + hydrogen peroxide + methylglyoxal ⇌ ammonioacetone + H2O + dioxygen in the intracellular. aminoacetone:oxygen oxidoreductase(deaminating) (EC 1.4.3.21, 1.4.3.4), no gene assigned.

Subsystem: Glycine, serine and threonine metabolism